Cardiolipin Biosynthesis CL(i-13:0/i-20:0/i-15:0/i-18:0) (SMP0059678, PW060618)

Organism: Homo sapiens
Category: Disease

Reactions and transport
1. NADH + Dihydroxyacetone phosphate + Hydrogen Ion => NAD + Glycerol 3-phosphate; catalyst: Glycerol-3-phosphate dehydrogenase [NAD(+)], cytoplasmic (GPD1)
2. Isotridecanoyl-CoA + Glycerol 3-phosphate => Coenzyme A + LPA(i-13:0/0:0); catalyst: Glycerol-3-phosphate acyltransferase 1, mitochondrial (GPAM)
3. LPA(i-13:0/0:0) + Isoeicosanoyl-CoA => Coenzyme A + PA(i-13:0/i-20:0); catalyst: 1-acyl-sn-glycerol-3-phosphate acyltransferase epsilon (AGPAT5)
4. Cytidine triphosphate + PA(i-13:0/i-20:0) => CDP-DG(i-13:0/i-20:0) + Pyrophosphate; catalyst: Phosphatidate cytidylyltransferase 2 (CDS2); EC 2.7.7.41
5. CDP-DG(i-13:0/i-20:0) + Glycerol 3-phosphate => Cytidine monophosphate + PGP(i-13:0/i-20:0); catalyst: CDP-diacylglycerol--glycerol-3-phosphate 3-phosphatidyltransferase, mitochondrial (PGS1); EC 2.7.8.5
6. Water + PGP(i-13:0/i-20:0) => PG(i-13:0/i-20:0) + Phosphate; catalyst: Phosphatidylglycerophosphatase and protein-tyrosine phosphatase 1 (PTPMT1)
7. CDP-DG(i-15:0/i-18:0) + PG(i-13:0/i-20:0) => Cytidine monophosphate + CL(i-13:0/i-20:0/i-15:0/i-18:0); catalyst: Cardiolipin synthase (CRLS1)

Linked pathways
Glycolysis via Dihydroxyacetone phosphate

Proteins
Phosphatidate cytidylyltransferase 2 (CDS2, O95674); Cardiolipin synthase (CRLS1, Q9UJA2); CDP-diacylglycerol--glycerol-3-phosphate 3-phosphatidyltransferase, mitochondrial (PGS1, Q32NB8); Glycerol-3-phosphate acyltransferase 1, mitochondrial (GPAM, Q9HCL2); Glycerol-3-phosphate dehydrogenase [NAD(+)], cytoplasmic (GPD1, P21695); Phosphatidylglycerophosphatase and protein-tyrosine phosphatase 1 (PTPMT1, Q8WUK0); 1-acyl-sn-glycerol-3-phosphate acyltransferase epsilon (AGPAT5, Q9NUQ2)

Metabolites
CDP-DG(i-13:0/i-20:0); CDP-DG(i-15:0/i-18:0); CL(i-13:0/i-20:0/i-15:0/i-18:0); Coenzyme A; Cytidine monophosphate; Cytidine triphosphate; Dihydroxyacetone phosphate; Glycerol 3-phosphate; Hydrogen Ion; Isoeicosanoyl-CoA; Isotridecanoyl-CoA; LPA(i-13:0/0:0); NAD; NADH; PA(i-13:0/i-20:0); PG(i-13:0/i-20:0); PGP(i-13:0/i-20:0); Phosphate; Pyrophosphate; Water

Description
Cardiolipin (CL) is an important component of the inner mitochondrial membrane where it constitutes about 20% of the total lipid composition. It is essential for the optimal function of numerous enzymes that are involved in mitochondrial energy metabolism. (Wikipedia) Cardiolipin biosynthesis occurs mainly in the mitochondria, but there also exists an alternative synthesis route for CDP-diacylglycerol that takes place in the endoplasmic reticulum. This second route may supplement this pathway. All membrane-localized enzymes are coloured dark green in the image. First, dihydroxyacetone phosphate (or glycerone phosphate) from glycolysis is used by the cytosolic enzyme glycerol-3-phosphate dehydrogenase [NAD(+)] to synthesize sn-glycerol 3-phosphate. Second, the mitochondrial outer membrane enzyme glycerol-3-phosphate acyltransferase esterifies an acyl-group to the sn-1 position of sn-glycerol 3-phosphate to form 1-acyl-sn-glycerol 3-phosphate (lysophosphatidic acid or LPA). Third, the enzyme 1-acyl-sn-glycerol-3-phosphate acyltransferase converts LPA into phosphatidic acid (PA or 1,2-diacyl-sn-glycerol 3-phosphate) by esterifying an acyl-group to the sn-2 position of the glycerol backbone. PA is then transferred to the inner mitochondrial membrane to continue cardiolipin synthesis. Fourth, magnesium-dependent phosphatidate cytidylyltransferase catalyzes the conversion of PA into CDP-diacylglycerol. Fifth, CDP-diacylglycerol--glycerol-3-phosphate 3-phosphatidyltransferase synthesizes phosphatidylglycerophosphate (PGP). Sixth, phosphatidylglycerophosphatase and protein-tyrosine phosphatase dephosphorylates PGP to form phosphatidylglycerol (PG). Last, cardiolipin synthase catalyzes the synthesis of cardiolipin by transferring a phosphatidyl group from a second CDP-diacylglycerol to PG. It requires a divalent metal cation cofactor. Newly synthesized cardiolipins undergo remodeling, a process carried out by the enzyme tafazzin. A mutated tafazzin gene disrupts this post-synthetic remodeling and causes Barth syndrome (BTHS), an X-linked human disease (PMID: 16973164). BTHS patients seem to lack acyl specificity and consequently, many potential cardiolipin species can exist (PMID: 16226238).

References
PMID 16678169, PMID 21173190, PMID 22409430, PMID 18238778, PMID 16460752, PMID 24549054, PMID 7772607, PMID 14702039, PMID 17974005